One subsystem of Path2Models BMID000000141489, a genome-scale metabolic model of Paenibacillus mucilaginosus 3016: 27 reactions and 17 genes.
The model assigns no subsystems; reactions are grouped by the KEGG pathway of their KEGG reaction, so a group may be only a fragment of its pathway. Arrows are two-way because the pipeline did not curate directions.

reaction | equation | compartment | EC | gene rule | PMID
dihydrofolate:NAD+ oxidoreductase | H(+) + NADH(2-) + folate <-> dihydrofolate(2-) + NAD(+) | intracellular | 1.5.1.3 | PM3016_849 | -
5,6,7,8-tetrahydrofolate:NAD+ oxidoreductase | H(+) + NADH(2-) + dihydrofolate(2-) <-> (6S)-5,6,7,8-tetrahydrofolate + NAD(+) | intracellular | 1.5.1.3 | PM3016_849 | -
5,6,7,8-tetrahydrofolate:NAD+ oxidoreductase | 2 H(+) + 2 NADH(2-) + folate <-> (6S)-5,6,7,8-tetrahydrofolate + 2 NAD(+) | intracellular | 1.5.1.3 | PM3016_849 | -
5,6,7,8-tetrahydrofolate:NADP+ oxidoreductase | H(+) + dihydrofolate(2-) + NADPH <-> NADP(+) + (6S)-5,6,7,8-tetrahydrofolate | intracellular | 1.5.1.3 | PM3016_849 | -
dihydrofolate:NADP+ oxidoreductase | H(+) + NADPH + folate <-> dihydrofolate(2-) + NADP(+) | intracellular | 1.5.1.3 | PM3016_849 | -
7,8-dihydropteroate:L-glutamate ligase (ADP-forming) | H(+) + dihydrofolate(2-) + ADP + phosphate <-> ATP + L-glutamate + 7,8-dihydropteroate | intracellular | 6.3.2.12, 6.3.2.17 | PM3016_6069 | -
2-amino-4-hydroxy-6-hydroxymethyl-7,8-dihydropteridine-diphosphate:4-aminobenzoate 2-amino-4-hydroxydihydropteridine-6-methenyltransferase | 2-Amino-4-hydroxy-6-hydroxymethyl-7,8-dihydropteridine diphosphate + 4-aminobenzoate <-> diphosphate(3-) + 7,8-dihydropteroate | intracellular | 2.5.1.15 | PM3016_7110 | -
2-amino-4-hydroxy-6-hydroxymethyl-7,8-dihydropteridine:4-aminobenzoate 2-amino-4-hydroxydihydropteridine-6-methenyltransferase | H2O + 7,8-dihydropteroate <-> 4-aminobenzoate + 2-amino-6-(hydroxymethyl)-7,8-dihydropteridin-4-ol | intracellular | 2.5.1.15 | PM3016_7110 | -
ATP:2-amino-4-hydroxy-6-hydroxymethyl-7,8-dihydropteridine 6'-pyrophosphotransferase | H(+) + 2-Amino-4-hydroxy-6-hydroxymethyl-7,8-dihydropteridine diphosphate + AMP <-> ATP + 2-amino-6-(hydroxymethyl)-7,8-dihydropteridin-4-ol | intracellular | 2.7.6.3 | PM3016_7108 | -
2-amino-4-hydroxy-6-(D-erythro-1,2,3-trihydroxypropyl)-7,8-dihydropteridine glycolaldehyde-lyase | 7,8-dihydroneopterin <-> glycolaldehyde + 2-amino-6-(hydroxymethyl)-7,8-dihydropteridin-4-ol | intracellular | 4.1.2.25 | PM3016_7109 | -
4-amino-4-deoxychorismate pyruvate-lyase | H(+) + pyruvate + 4-aminobenzoate <-> 4-amino-4-deoxychorismate(1-) | intracellular | 4.1.3.38 | PM3016_7111 | -
chorismate:L-glutamine aminotransferase | chorismate(2-) + L-glutamine zwitterion <-> 4-amino-4-deoxychorismate(1-) + L-glutamate | intracellular | 2.6.1.85 | PM3016_7113 | -
Tetrahydrofolyl-[Glu](n):L-glutamate gamma-ligase (ADP-forming) | Tetrahydrofolyl-[Glu](n) + ATP + L-glutamate <-> Tetrahydrofolyl-[Glu](n) + ADP + phosphate | intracellular | 6.3.2.17 | PM3016_6069 | -
Tetrahydrofolate:L-glutamate gamma-ligase (ADP-forming) | ATP + (6S)-5,6,7,8-tetrahydrofolate + L-glutamate <-> a tetrahydrofolate-glutamate + ADP + phosphate | intracellular | 6.3.2.17 | PM3016_6069 | -
GTP 8,9-lyase (cyclic pyranopterin monophosphate-forming) | H2O + GTP <-> diphosphate(3-) + cyclic pyranopterin monophosphate hydrate | intracellular | 4.1.99.18 | PM3016_532 or PM3016_939 | -
R09395 | cyclic pyranopterin monophosphate hydrate + 2 a sulfur acceptor <-> Molybdopterin | intracellular | - | PM3016_1547 | -
5,6,7,8-tetrahydrofolate:NADP+ oxidoreductase | 2 H(+) + 2 NADPH + folate <-> 2 NADP(+) + (6S)-5,6,7,8-tetrahydrofolate | intracellular | 1.5.1.3 | PM3016_849 | -
7-aminomethyl-7-carbaguanine:NADP+ oxidoreductase | 3 H(+) + 7-cyano-7-deazaguanine + 2 NADPH <-> 7-ammoniomethyl-7-deazaguanine + 2 NADP(+) | intracellular | 1.7.1.13 | PM3016_6551 | -
GTP 8,9-hydrolase | H(+) + H2O + GTP <-> Formamidopyrimidine nucleoside triphosphate | intracellular | 3.5.4.16 | PM3016_484 | -
formamidopyrimidine nucleoside triphosphate amidohydrolase | H2O + Formamidopyrimidine nucleoside triphosphate <-> 2 H(+) + formate + triaminopyrimidine triphosphate | intracellular | 3.5.4.16 | PM3016_484 | -
2,5-Diaminopyrimidine nucleoside triphosphate mutase | H(+) + triaminopyrimidine triphosphate <-> 2,5-Diamino-6-(5'-triphosphoryl-3',4'-trihydroxy-2'-oxopentyl)- amino-4-oxopyrimidine | intracellular | 3.5.4.16 | PM3016_484 | -
2-Amino-4-hydroxy-6-(erythro-1,2,3-trihydroxypropyl) dihydropteridine triphosphate hydrolase | H(+) + H2O + 7,8-dihydroneopterin 3'-triphosphate(4-) <-> 2,5-Diamino-6-(5'-triphosphoryl-3',4'-trihydroxy-2'-oxopentyl)- amino-4-oxopyrimidine | intracellular | 3.5.4.16 | PM3016_484 | -
7-carboxy-7-carbaguanine:ammonia ligase (ADP-forming) | H(+) + H2O + 7-cyano-7-deazaguanine + ADP + phosphate <-> NH4(+) + ATP + 7-carboxy-7-deazaguanine | intracellular | 6.3.4.20 | PM3016_1954 | -
6-carboxy-5,6,7,8-tetrahydropterin ammonia-lyase | H(+) + 6-carboxy-5,6,7,8-tetrahydropterin <-> NH4(+) + 7-carboxy-7-deazaguanine | intracellular | 4.3.99.3 | PM3016_1953 | -
2-Amino-4-hydroxy-6-(erythro-1,2,3-trihydroxypropyl) dihydropteridine triphosphate phosphohydrolase (alkaline optimum) | 3 H2O + 7,8-dihydroneopterin 3'-triphosphate(4-) <-> 2 H(+) + 3 phosphate + 7,8-dihydroneopterin | intracellular | 3.1.3.1 | PM3016_5017 or PM3016_732 | -
2-amino-4-hydroxy-6-(erythro-1,2,3-trihydroxypropyl) dihydropteridine triphosphate lyase | H(+) + triphosphate(4-) + 6-pyruvoyl-5,6,7,8-tetrahydropterin <-> H(+) + 7,8-dihydroneopterin 3'-triphosphate(4-) | intracellular | 4.2.3.12 | PM3016_1952 | -
7,8-dihydroneopterin 3'-triphosphate acetaldehyde-lyase (6-carboxy-5,6,7,8-tetrahydropterin and triphosphate-forming) | H(+) + H2O + 7,8-dihydroneopterin 3'-triphosphate(4-) <-> 2 H(+) + 6-carboxy-5,6,7,8-tetrahydropterin + triphosphate(4-) + acetaldehyde | intracellular | 4.1.2.50 | PM3016_1952 | -

Genes: PM3016_849, PM3016_7113, PM3016_7111, PM3016_6069, PM3016_7110, PM3016_7108, PM3016_7109, PM3016_484, PM3016_5017, PM3016_732, PM3016_1952, PM3016_532, PM3016_939, PM3016_1547, PM3016_1953, PM3016_1954, PM3016_6551

Subsystem: Folate biosynthesis